Thiamine metabolism in Bibersteinia trehalosi USDA-ARS-USMARC-192
Subsystem of Path2Models BMID000000142246, a genome-scale metabolic model of Bibersteinia trehalosi USDA-ARS-USMARC-192. It holds 12 reactions and 8 genes.
The model assigns no subsystems; reactions are grouped by the KEGG pathway of their KEGG reaction, so a group may be only a fragment of its pathway. Arrows are two-way because the pipeline did not curate directions.

reaction | equation | compartment | EC | gene rule | PMID
MNXR55955_i: ATP:thiamine-diphosphate phosphotransferase | Thiamin triphosphate + ADP <-> ATP + Thiamine diphosphate | intracellular | 2.7.4.15, 2.7.6.2 | WQG_16640 | -
MNXR55959_i: ATP:thiamin-phosphate phosphotransferase | ATP + thiamine(1+) monophosphate(2-) <-> ADP + Thiamine diphosphate | intracellular | 2.7.4.16 | WQG_18140 | -
MNXR59170_i: ATP:thiamine diphosphotransferase | H(+) + AMP + Thiamine diphosphate <-> ATP + Thiamine | intracellular | 2.7.6.2 | WQG_16640 | -
MNXR55934_i: Thiamin diphosphate phosphohydrolase | H2O + Thiamine diphosphate <-> H(+) + thiamine(1+) monophosphate(2-) + phosphate | intracellular | 3.6.1.15 | WQG_18140 | -
MNXR55960_i: 2-methyl-4-amino-5-hydroxymethylpyrimidine-diphosphate:4-methyl-5-(2-phosphoethyl)-thiazole 2-methyl-4-aminopyridine-5-methenyltransferase | H(+) + 2-Methyl-4-amino-5-hydroxymethylpyrimidine diphosphate + 4-methyl-5-(2-phosphonatooxyethyl)thiazole(2-) <-> diphosphate(3-) + thiamine(1+) monophosphate(2-) | intracellular | 2.5.1.3 | WQG_10570 | -
MNXR55944_i: Thiamin-triphosphate phosphohydrolase | Thiamin triphosphate + H2O <-> H(+) + Thiamine diphosphate + phosphate | intracellular | 3.6.1.28 | WQG_16640 | -
MNXR48815_i: L-cysteine:[ThiI] sulfurtransferase | L-cysteine zwitterion + [Enzyme]-cysteine <-> L-alanine zwitterion + [Enzyme]-S-sulfanylcysteine | intracellular | 2.8.1.7 | WQG_13550 | -
MNXR17315_i: R07461 | [Enzyme]-S-sulfanylcysteine + C15813 <-> C15814 | intracellular | - | WQG_8060 | -
MNXR2946_i: ATP:4-methyl-5-(2-hydroxyethyl)-thiazole 2-phosphotransferase | H(+) + ADP + 4-methyl-5-(2-phosphonatooxyethyl)thiazole(2-) <-> ATP + 5-(2-hydroxyethyl)-4-methylthiazole | intracellular | 2.7.1.50 | WQG_10590 | -
MNXR55840_i: ATP:4-amino-2-methyl-5-phosphomethylpyrimidine phosphotransferase | 2-Methyl-4-amino-5-hydroxymethylpyrimidine diphosphate + ADP <-> ATP + 4-amino-2-methyl-5-phosphonatomethylpyrimidine(2-) | intracellular | 2.7.4.7 | WQG_10580 | -
MNXR2985_i: ATP:4-amino-5-hydroxymethyl-2-methylpyrimidine 5-phosphotransferase | H(+) + ADP + 4-amino-2-methyl-5-phosphonatomethylpyrimidine(2-) <-> ATP + 4-amino-5-hydroxymethyl-2-methylpyrimidine | intracellular | 2.7.1.49 | WQG_10580 | -
MNXR1819_i: 1-Deoxy-D-xylulose-5-phosphate pyruvate-lyase (carboxylating) | H(+) + pyruvate + D-glyceraldehyde 3-phosphate <-> CO(2) + 1-deoxy-D-xylulose 5-phosphate(2-) | intracellular | 2.2.1.7 | WQG_7140 | -